Cardiolipin Biosynthesis CL(a-15:0/i-16:0/20:0/i-24:0) (SMP0568324)

Organism: Bos taurus
Category: Metabolite Pathway / Metabolic
Propagated by homology from SMP0441219

Description:
Cardiolipin (CL) is an important component of the inner mitochondrial membrane where it constitutes about 20% of the total lipid composition. It is essential for the optimal function of numerous enzymes that are involved in mitochondrial energy metabolism (Wikipedia). Cardiolipin biosynthesis occurs mainly in the mitochondria, but there also exists an alternative synthesis route for CDP-diacylglycerol that takes place in the endoplasmic reticulum. This second route may supplement this pathway. All membrane-localized enzymes are coloured dark green in the image. First, dihydroxyacetone phosphate (or glycerone phosphate) from glycolysis is used by the cytosolic enzyme glycerol-3-phosphate dehydrogenase [NAD(+)] to synthesize sn-glycerol 3-phosphate. Second, the mitochondrial outer membrane enzyme glycerol-3-phosphate acyltransferase esterifies an acyl-group to the sn-1 position of sn-glycerol 3-phosphate to form 1-acyl-sn-glycerol 3-phosphate (lysophosphatidic acid or LPA). Third, the enzyme 1-acyl-sn-glycerol-3-phosphate acyltransferase converts LPA into phosphatidic acid (PA or 1,2-diacyl-sn-glycerol 3-phosphate) by esterifying an acyl-group to the sn-2 position of the glycerol backbone. PA is then transferred to the inner mitochondrial membrane to continue cardiolipin synthesis. Fourth, magnesium-dependent phosphatidate cytidylyltransferase catalyzes the conversion of PA into CDP-diacylglycerol. Fifth, CDP-diacylglycerol--glycerol-3-phosphate 3-phosphatidyltransferase synthesizes phosphatidylglycerophosphate (PGP). Sixth, phosphatidylglycerophosphatase and protein-tyrosine phosphatase dephosphorylates PGP to form phosphatidylglycerol (PG). Last, cardiolipin synthase catalyzes the synthesis of cardiolipin by transferring a phosphatidyl group from a second CDP-diacylglycerol to PG. It requires a divalent metal cation cofactor.

Reactions among these elements:
1. Dihydroxyacetone phosphate + NADH => Glycerol 3-phosphate + NAD; catalyst: Glycerol-3-phosphate dehydrogenase [NAD(+)], cytoplasmic (GPD1)

Proteins:
Glycerol-3-phosphate dehydrogenase [NAD(+)], cytoplasmic (GPD1, Q5EA88); Glycerol-3-phosphate dehydrogenase [NAD(+)], cytoplasmic (GPD1, Q2HJE6); Phosphatidate cytidylyltransferase 2 (CDS2, A0JNC1); CDP-diacylglycerol--glycerol-3-phosphate 3-phosphatidyltransferase, mitochondrial (PGS1, Q2KJ28); Glycerol-3-phosphate acyltransferase; 1-Acyl-sn-glycerol-3-phosphate acyltransferase epsilon; Phosphatidylglycerophosphatase and protein-tyrosine phosphatase 1; Cardiolipin synthase

Genes in the diagram:
GPAM, AGPAT4, PTPMT1, CRLS1

Metabolites:
Anteisopentadecanoyl-CoA; CDP-DG(a-15:0/i-16:0); Coenzyme A; Cytidine monophosphate; Cytidine triphosphate; Dihydroxyacetone phosphate; Glycerol 3-phosphate; Hydrogen Ion; Isohexadecanoyl-CoA; NAD; NADH; PG(16:0/16:0); Phosphate; Pyrophosphate; Water

References:
PMID 16305752, PMID 16276094, PMID 19393038